AGORA 1.03 Butyrivibrio crossotus DSM 2876: Folate metabolism
Organism: Butyrivibrio crossotus DSM 2876
21 reactions and 12 genes.

reaction | equation | compartment | EC | gene rule | PMID
4-amino-4-deoxychorismate synthase | chorismate + L-glutamine → 4-amino-4-deoxychorismate + L-glutamate(1-) | cytosol | 2.6.1.85 | 511680.4.peg.2382 | -
dihydrofolate synthase | ATP + Dihydropteroate + L-glutamate(1-) → ADP + 7,8-Dihydrofolate + H+ + phosphate | cytosol | 6.3.2.12, 6.3.2.17 | 511680.4.peg.120 or 511680.4.peg.2221 | -
dihydrofolate reductase | 7,8-Dihydrofolate + NADP+ ⇌ Folate + NADPH | cytosol | - | 511680.4.peg.987 | -
Dihydrofolate Reductase | 7,8-Dihydrofolate + H+ + NADPH ⇌ NADP+ + 5,6,7,8-Tetrahydrofolate | cytosol | 1.5.1.3 | 511680.4.peg.987 | -
TetrahydrofolateL-glutamate gamma-ligase (ADP-forming) | ATP + L-glutamate(1-) + 5,6,7,8-Tetrahydrofolate → ADP + H+ + phosphate + Tetrahydrofolyl-[Glu](2) | cytosol | 6.3.2.17 | 511680.4.peg.120 or 511680.4.peg.2221 | -
Formate-Tetrahydrofolate Ligase | ATP + Formate + 5,6,7,8-Tetrahydrofolate → 10-Formyltetrahydrofolate + ADP + phosphate | cytosol | - | 511680.4.peg.329 | -
Folylpolyglutamate Synthetase (10Fthf) | 10-Formyltetrahydrofolate + ATP + 4 L-glutamate(1-) → 10-formyltetrahydrofolate-[Glu](5) + ADP + 3 H2O + H+ + phosphate | cytosol | - | 511680.4.peg.120 or 511680.4.peg.2221 | -
Methenyltetrahydrofolate Cyclohydrolase | H2O + 5,10-Methenyltetrahydrofolate ⇌ 10-Formyltetrahydrofolate + H+ | cytosol | 1.5.1.15, 3.5.4.9 | 511680.4.peg.327 and 511680.4.peg.329 | -
Meso-diaminopimelate D-dehydrogenase | meso-2,6-Diaminoheptanedioate + H2O + NADP+ ⇌ H+ + L-2-Amino-6-oxopimelate + NADPH + Ammonium | cytosol | - | 511680.4.peg.288 | -
dihydroneopterin aldolase | Dihydroneopterin → 2-Amino-4-hydroxy-6-hydroxymethyl-7,8-dihydropteridine + glycolaldehyde | cytosol | - | 511680.4.peg.118 | -
dihydropteroate synthase | 2-Amino-4-hydroxy-6-hydroxymethyl-7,8-dihydropteridine + 4-Aminobenzoate → Dihydropteroate + H2O | cytosol | - | 511680.4.peg.119 | -
2-amino-4-hydroxy-6-hydroxymethyldihydropteridine diphosphokinase | 2-Amino-4-hydroxy-6-hydroxymethyl-7,8-dihydropteridine + ATP → 2-Amino-4-hydroxy-6-hydroxymethyl-7,8-dihydropteridine diphosphate + AMP + H+ | cytosol | - | 511680.4.peg.118 | -
dihydropteroate synthase | 2-Amino-4-hydroxy-6-hydroxymethyl-7,8-dihydropteridine diphosphate + 4-Aminobenzoate → Dihydropteroate + Diphosphate | cytosol | 2.5.1.15 | 511680.4.peg.119 | -
5-Formethyltetrahydrofolate Cyclo-Ligase | 5-formyltetrahydrofolate(2-) + ATP → ADP + 5,10-Methenyltetrahydrofolate + phosphate | cytosol | 6.3.3.2 | 511680.4.peg.1544 | -
Methylenetetrahydrofolate Dehydrogenase (NADP) | 5,10-Methylenetetrahydrofolate + NADP+ ⇌ 5,10-Methenyltetrahydrofolate + NADPH | cytosol | 1.5.1.5 | 511680.4.peg.327 | -
methylenetetrahydrofolate reductase NADPH2 | 5-Methyltetrahydrofolate + NADP+ ⇌ 2 H+ + 5,10-Methylenetetrahydrofolate + NADPH | cytosol | - | 511680.4.peg.2171 | -
5-Methyltetrahydrofolate:NAD+ Oxidoreductase / Ec:1.5.1.20 | 5-Methyltetrahydrofolate + NAD+ ⇌ 2 H+ + 5,10-Methylenetetrahydrofolate + NADH | cytosol | - | 511680.4.peg.2171 | -
GTP 7, 8-8, 9-Dihydrolase | GTP + H2O → Formamidopyrimidine nucleoside triphosphate | cytosol | 3.5.4.16 | 511680.4.peg.283 | -
Formamidopyrimidine Nucleoside Triphosphate 7, 8-8, 9-Dihydrolase | Formamidopyrimidine nucleoside triphosphate + H2O → 2,5-Diaminopyrimidine nucleoside triphosphate + Formate + H+ | cytosol | 3.5.4.16 | 511680.4.peg.283 | -
GTP 7, 8-8, 9-Dihydrolase | 2,5-Diaminopyrimidine nucleoside triphosphate → 2,5-Diamino-6-(5-triphosphoryl-3,4-trihydroxy-2-oxopentyl)- amino-4-oxopyrimidine | cytosol | 3.5.4.16 | 511680.4.peg.283 | -
2-Amino-4-Hydroxy-6- (Erythro-1, 2, 3-Trihydroxypropyl) Dihydropteridine Triphosphate 7, 8-8, 9-Dihydrolase | 7,8-dihydroneopterin 3-triphosphate(4-) + H2O → 2,5-Diamino-6-(5-triphosphoryl-3,4-trihydroxy-2-oxopentyl)- amino-4-oxopyrimidine | cytosol | 3.5.4.16 | 511680.4.peg.283 | -